One subsystem of Model Exported from COBRA Toolbox (ashi198/GSMM_internship), a genome-scale metabolic model of an organism or community that the file does not name: 24 reactions and 33 genes.
The model file names no subsystems; reactions are grouped by the subsystem or pathway that their identifiers have in BiGG, VMH, KEGG or MetaCyc, so a group may be only a fragment of its pathway.

1. cellobiose glucohydrolase
   H2O + Cellobiose <=> 2 beta-D-Glucose  (unknownCompartment1)
   Genes: COBRAProtein396 [WP_102299825.1]
   Note: Included by getKEGGModelForOrganism (using HMMs)

2. cellobiose glucohydrolase
   H2O + Cellobiose <=> 2 D-Glucose  (unknownCompartment1)
   Genes: COBRAProtein396 [WP_102299825.1]
   Note: Included by getKEGGModelForOrganism (using HMMs)

3. maltose glucohydrolase
   H2O + Maltose <=> 2 D-Glucose  (unknownCompartment1)
   Genes: COBRAProtein226 [WP_102300034.1] or COBRAProtein228 [WP_102297033.1]
   Note: Included by getKEGGModelForOrganism (using HMMs)

4. alpha,alpha-Trehalose-6-phosphate phosphoglucohydrolase
   H2O + alpha,alpha'-Trehalose 6-phosphate <=> D-Glucose + D-Glucose 6-phosphate  (unknownCompartment1)
   Genes: COBRAProtein226 [WP_102300034.1] or COBRAProtein228 [WP_102297033.1] or COBRAProtein402 [WP_102299353.1]
   Note: Included by getKEGGModelForOrganism (using HMMs)

5. Maltose-6'-phosphate 6-phosphoglucohydrolase
   H2O + Maltose 6'-phosphate <=> D-Glucose + D-Glucose 6-phosphate  (unknownCompartment1)
   Genes: COBRAProtein402 [WP_102299353.1]
   Note: Included by getKEGGModelForOrganism (using HMMs)

6. cellobiose:phosphate alpha-D-glucosyltransferase
   Orthophosphate + Cellobiose <=> D-Glucose + D-Glucose 1-phosphate  (unknownCompartment1)
   Genes: COBRAProtein229 [WP_102299826.1] or COBRAProtein230 [WP_102299630.1]
   Note: Included by getKEGGModelForOrganism (using HMMs)

7. Isomaltose 6-alpha-D-glucanohydrolase
   H2O + Isomaltose <=> D-Glucose + alpha-D-Glucose  (unknownCompartment1)
   Genes: COBRAProtein226 [WP_102300034.1] or COBRAProtein228 [WP_102297033.1]
   Note: Included by getKEGGModelForOrganism (using HMMs)

8. D-Glucoside glucohydrolase
   H2O + beta-D-Glucoside <=> D-Glucose + ROH  (unknownCompartment1)
   Genes: COBRAProtein396 [WP_102299825.1]
   Note: Included by getKEGGModelForOrganism (using HMMs)

9. alpha,alpha-Trehalose-6-phosphate phosphoglucohydrolase
   H2O + Trehalose 6-phosphate <=> D-Glucose + D-Glucose 6-phosphate  (unknownCompartment1)
   Genes: COBRAProtein226 [WP_102300034.1] or COBRAProtein228 [WP_102297033.1] or COBRAProtein402 [WP_102299353.1]
   Note: Included by getKEGGModelForOrganism (using HMMs)

10. sucrose alpha-glucohydrolase
   H2O + Sucrose <=> alpha-D-Glucose + beta-D-Fructose  (unknownCompartment1)
   Genes: COBRAProtein226 [WP_102300034.1] or COBRAProtein228 [WP_102297033.1]
   Note: Included by getKEGGModelForOrganism (using HMMs)

11. R06088
   H2O + Sucrose (G00370) <=> alpha-D-Glucose + beta-D-Fructose  (unknownCompartment1)
   Genes: COBRAProtein226 [WP_102300034.1] or COBRAProtein228 [WP_102297033.1]
   Note: Included by getKEGGModelForOrganism (using HMMs)

12. ATP:D-fructose 6-phosphotransferase
   ATP + beta-D-Fructose => ADP + beta-D-Fructose 6-phosphate  (unknownCompartment1)
   Genes: COBRAProtein285 [WP_017110886.1] or COBRAProtein286 [WP_102297837.1] or COBRAProtein288 [WP_102300119.1] or COBRAProtein289 [WP_102364540.1]
   Note: Included by getKEGGModelForOrganism (using HMMs)

13. ATP:alpha-D-glucose-1-phosphate adenylyltransferase
   ATP + D-Glucose 1-phosphate <=> Diphosphate + ADP-glucose  (unknownCompartment1)
   Genes: COBRAProtein344 [WP_102295546.1] or COBRAProtein346 [WP_102295206.1]
   Note: Included by getKEGGModelForOrganism (using HMMs)

14. 1,4-alpha-D-Glucan:orthophosphate alpha-D-glucosyltransferase
   Orthophosphate + Starch <=> D-Glucose 1-phosphate + Amylose  (unknownCompartment1)
   Genes: COBRAProtein223 [WP_017108940.1] or COBRAProtein231 [WP_102300022.1] or COBRAProtein399 [WP_226974845.1] or COBRAProtein400 [WP_102300038.1]
   Note: Included by getKEGGModelForOrganism (using HMMs)

15. 1,4-alpha-D-Glucan:1,4-alpha-D-glucan 6-alpha-D-(1,4-alpha-D-glucano)-transferase
   Amylose <=> Starch  (unknownCompartment1)
   Genes: COBRAProtein224 [WP_102300021.1]
   Note: Included by getKEGGModelForOrganism (using HMMs)

16. 1,4-alpha-D-Glucan maltohydrolase
   Starch <=> Maltose + Dextrin  (unknownCompartment1)
   Genes: COBRAProtein225 [WP_102296566.1] or COBRAProtein226 [WP_102300034.1] or COBRAProtein227 [WP_102295524.1] or COBRAProtein228 [WP_102297033.1] or COBRAProtein394 [WP_102298655.1] or COBRAProtein395 [WP_102295697.1]
   Note: Included by getKEGGModelForOrganism (using HMMs)

17. Maltose alpha-D-glucosylmutase
   Maltose <=> alpha,alpha-Trehalose  (unknownCompartment1)
   Genes: COBRAProtein226 [WP_102300034.1] or COBRAProtein228 [WP_102297033.1]
   Note: Included by getKEGGModelForOrganism (using HMMs)

18. rxn11965
   alpha,alpha-Trehalose + Protein N(pi)-phospho-L-histidine => Protein histidine + alpha,alpha'-Trehalose 6-phosphate  (unknownCompartment1)
   Genes: COBRAProtein712 [WP_032499611.1] or COBRAProtein713 [WP_004737851.1]
   Note: Included by getKEGGModelForOrganism (using HMMs)

19. protein-N(pi)-phosphohistidine:maltose 6'-phosphotransferase
   Maltose + Protein N(pi)-phospho-L-histidine => Protein histidine + Maltose 6'-phosphate  (unknownCompartment1)
   Genes: COBRAProtein708 [WP_017111083.1] or COBRAProtein709 [WP_198592814.1] or COBRAProtein710 [WP_225998356.1] or COBRAProtein713 [WP_004737851.1]
   Note: Included by getKEGGModelForOrganism (using HMMs)

20. protein-Npi-phospho-L-histidine:sugar phosphotransferase
   Sucrose + Protein N(pi)-phospho-L-histidine => Protein histidine + Sucrose 6-phosphate  (unknownCompartment1)
   Genes: COBRAProtein712 [WP_032499611.1]
   Note: Included by getKEGGModelForOrganism (using HMMs)

21. UDP-D-glucuronate carboxy-lyase (UDP-D-xylose-forming)
   UDP-glucuronate <=> CO2 + UDP-D-xylose  (unknownCompartment1)
   Genes: COBRAProtein523 [WP_157936709.1]
   Note: Included by getKEGGModelForOrganism (using HMMs)

22. UDP-glucuronate 4-epimerase
   UDP-glucuronate <=> UDP-D-galacturonate  (unknownCompartment1)
   Genes: COBRAProtein522 [WP_102298683.1] or COBRAProtein523 [WP_157936709.1] or COBRAProtein524 [WP_225998353.1]
   Note: Included by getKEGGModelForOrganism (using HMMs)

23. beta-D-Glucose 1-phosphate 1,6-phosphomutase
   beta-D-Glucose 1-phosphate <=> beta-D-Glucose 6-phosphate  (unknownCompartment1)
   Genes: COBRAProtein376 [WP_102291073.1] or COBRAProtein377 [WP_076667174.1] or COBRAProtein585 [WP_048609861.1] or COBRAProtein586 [WP_102299320.1]
   Note: Included by getKEGGModelForOrganism (using HMMs)

24. Cyclomaltodextrin dextrin-hydrolase (decyclizing)
   H2O + Cyclomaltodextrin <=> Maltodextrin  (unknownCompartment1)
   Genes: COBRAProtein225 [WP_102296566.1] or COBRAProtein226 [WP_102300034.1] or COBRAProtein227 [WP_102295524.1] or COBRAProtein228 [WP_102297033.1]
   Note: Included by getKEGGModelForOrganism (using HMMs)

Subsystem: Starch and sucrose metabolism